One subsystem of AGORA2 Streptococcus agalactiae FSL S3 014, a genome-scale metabolic model of Streptococcus agalactiae FSL S3 014, version 2.01: 171 reactions and 2 genes.

1. 1-hydroxy S-ibuprofen beta-glucuronidase
   1-hydroxy S-ibuprofen-glucuronide + H2O → 1-hydroxy S-ibuprofen + D-glucuronate + H+  (cytosol)
   Genes: 1154797.3.759_56.peg

2. 1-OH-midazolam-glucuronide beta-glucuronidase
   1-OH-midazolam-glucuronide + H2O → 1-OH-midazolam + D-glucuronate  (cytosol)
   Genes: 1154797.3.759_56.peg

3. 2-hydroxy-atorvastatin-acyl-glucuronide beta-glucuronidase
   2-hydroxy-atorvastatin-acyl-glucuronide + H2O → 2-hydroxy-atorvastatin-acid / ortho-hydroxy-atorvastatin acid + D-glucuronate + H+  (cytosol)
   Genes: 1154797.3.759_56.peg

4. 2-hydroxy-atorvastatin-lactone-glucuronide beta-glucuronidase
   2-hydroxy-atorvastatin-lactone-glucuronide + H2O → 2-hydroxy-atorvastatin-lactone / ortho-hydroxy-atorvastatin lactone + D-glucuronate  (cytosol)
   Genes: 1154797.3.759_56.peg

5. 2-hydroxy-S-ibuprofen beta-glucuronidase
   2-hydroxy S-ibuprofen-glucuronide + H2O → 2-hydroxy-S-ibuprofen + D-glucuronate + H+  (cytosol)
   Genes: 1154797.3.759_56.peg

6. 2-Hydroxy Carbamazepine Glucuronide beta-glucuronidase
   2-Hydroxy Carbamazepine Glucuronide + H2O → 2-Hydroxycarbamazepine + D-glucuronate  (cytosol)
   Genes: 1154797.3.759_56.peg

7. 2-Hydroxymetronidazole Glucuronide beta-glucuronidase
   2-Hydroxymetronidazole Glucuronide + H2O → 2-Hydroxymetronidazole + D-glucuronate  (cytosol)
   Genes: 1154797.3.759_56.peg

8. 3-hydroxy S-ibuprofen beta-glucuronidase
   3-hydroxy S-ibuprofen-glucuronide + H2O → 3-hydroxy S-ibuprofen + D-glucuronate + H+  (cytosol)
   Genes: 1154797.3.759_56.peg

9. 3-Hydroxy Carbamazepine Glucuronide beta-glucuronidase
   3-Hydroxy Carbamazepine Glucuronide + H2O → 3-Hydroxycarbamazepine + D-glucuronate  (cytosol)
   Genes: 1154797.3.759_56.peg

10. 3-Hydroxydesloratadine Glucuronide beta-glucuronidase
   3-Hydroxydesloratadine Glucuronide + H2O → 3-Hydroxydesloratadine + D-glucuronate  (cytosol)
   Genes: 1154797.3.759_56.peg

11. 3-Hydroxy N-Desethylamiodarone Glucuronide (3-Hydroxy_MDEA_Glc) (M15) beta-glucuronidase
   3-Hydroxy N-Desethylamiodarone Glucuronide (3-Hydroxy_MDEA_Glc) (M15) + H2O → 3-Hydroxy N-Desethylamiodarone (3-Hydroxy_MDEA) (M8) + D-glucuronate  (cytosol)
   Genes: 1154797.3.759_56.peg

12. 3-Hydroxymorphinan O-Glucuronide beta-glucuronidase
   3-Hydroxymorphinan O-Glucuronide + H2O → 3-Hydroxymorphinan + D-glucuronate  (cytosol)
   Genes: 1154797.3.759_56.peg

13. 4-Dehydroxytempol 1-O-Glucuronide beta-glucuronidase
   4-Dehydroxytempol 1-O-Glucuronide + H2O → 4-Dehydroxytempol + D-glucuronate + H+  (cytosol)
   Genes: 1154797.3.759_56.peg

14. 4-OH-midazolam-glucuronide beta-glucuronidase
   4-OH-midazolam-glucuronide + H2O → 4-OH-midazolam + D-glucuronate  (cytosol)
   Genes: 1154797.3.759_56.peg

15. 4-Hydroxydiclofenac Glucuronide beta-glucuronidase
   4-Hydroxydiclofenac Glucuronide + H2O → 4-Hydroxydiclofenac + D-glucuronate + H+  (cytosol)
   Genes: 1154797.3.759_56.peg

16. 4-Hydroxybenzyl Ketoprofen Glucuronide beta-glucuronidase
   4-Hydroxybenzyl Ketoprofen Glucuronide + H2O → 4-Hydroxybenzyl Ketoprofen + D-glucuronate + H+  (cytosol)
   Genes: 1154797.3.759_56.peg

17. 4-Hydroxy Levamisole Glucuronide beta-glucuronidase
   4-Hydroxy Levamisole Glucuronide + H2O → 4-Hydroxy Levamisole (M1) + D-glucuronate  (cytosol)
   Genes: 1154797.3.759_56.peg

18. 4-Hydroxymethamphetamine Glucuronide beta-glucuronidase
   4-Hydroxymethamphetamine Glucuronide + H2O → 4-Hydroxymethamphetamine + D-glucuronate + H+  (cytosol)
   Genes: 1154797.3.759_56.peg

19. 4-Hydroxypropranolol Glucuronide beta-glucuronidase
   4-Hydroxypropranolol Glucuronide + H2O → 4-Hydroxypropanolol + D-glucuronate  (cytosol)
   Genes: 1154797.3.759_56.peg

20. 4-Hydroxy Triazolam Glucuronide beta-glucuronidase
   4-Hydroxy Triazolam Glucuronide + H2O → 4-Hydroxytriazolam + D-glucuronate  (cytosol)
   Genes: 1154797.3.759_56.peg

21. 4-Hydroxyvoriconazole Glucuronide beta-glucuronidase
   4-Hydroxyvoriconazole Glucuronide + H2O → 4-Hydroxyvoriconazole + D-glucuronate + H+  (cytosol)
   Genes: 1154797.3.759_56.peg

22. 5-hydroxy-fluvastatin-glucuronide beta-glucuronidase
   5-hydroxy-fluvastatin-glucuronide + H2O → 5-hydroxy-fluvastatin + D-glucuronate  (cytosol)
   Genes: 1154797.3.759_56.peg

23. 5-Hydroxy-Sulfapyridine-O-Glucuronide beta-glucuronidase
   5-Hydroxy-Sulfapyridine-O-Glucuronide + H2O → 5-Hydroxy-Sulfapyridine + D-glucuronate + H+  (cytosol)
   Genes: 1154797.3.759_56.peg

24. 6-beta-OH-gliclazide-glucuronide beta-glucuronidase
   6-beta-OH-gliclazide-glucuronide + H2O → 6-beta-OH-gliclazide + D-glucuronate  (cytosol)
   Genes: 1154797.3.759_56.peg

25. 6-hydroxy-fluvastatin-glucuronide beta-glucuronidase
   6-hydroxy-fluvastatin-glucuronide + H2O → 6-hydroxy-fluvastatin + D-glucuronate  (cytosol)
   Genes: 1154797.3.759_56.peg

26. 7-beta-OH-gliclazide beta-glucuronidase
   7-beta-OH-gliclazide-glucuronide + H2O → 7-beta-OH-gliclazide + D-glucuronate  (cytosol)
   Genes: 1154797.3.759_56.peg

27. 7-hydroxy-Efavirenz Glucuronide beta-glucuronidase
   7-hydroxy-Efavirenz Glucuronide + H2O → 7-hydroxy-Efavirenz + D-glucuronate + H+  (cytosol)
   Genes: 1154797.3.759_56.peg

28. 8 14-Dihydroxyefavirenz Glucuronide beta-glucuronidase
   8,14-Dihydroxyefavirenz Glucuronide + H2O → 8,14-Dihydroxyefavirenz + D-glucuronate + H+  (cytosol)
   Genes: 1154797.3.759_56.peg

29. 8-hydroxy-Efavirenz Glucuronide beta-glucuronidase
   8-hydroxy-Efavirenz Glucuronide + H2O → 8-hydroxy-Efavirenz + D-glucuronate + H+  (cytosol)
   Genes: 1154797.3.759_56.peg

30. Acetaminophen glucuronide beta-glucuronidase
   Acetaminophen glucuronide + H2O → acetaminophen/ paracetamol + D-glucuronate  (cytosol)
   Genes: 1154797.3.759_56.peg

31. Acetaminophen Glucuronide beta-glucuronidase
   Acetaminophen Glucuronide + H2O → acetaminophen/ paracetamol + D-glucuronate  (cytosol)
   Genes: 1154797.3.759_56.peg

32. Acetyl 4-Aminobenzoylglycine Glucuronide beta-glucuronidase
   Acetyl 4-Aminobenzoylglycine Glucuronide + H2O → Acetyl 4-Aminobenzoylglycine + D-glucuronate  (cytosol)
   Genes: 1154797.3.759_56.peg

33. 4-Hydroxyalprazolam Glucuronide beta-glucuronidase
   4-Hydroxyalprazolam Glucuronide + H2O → 4-Hydroxyalprazolam + D-glucuronate  (cytosol)
   Genes: 1154797.3.759_56.peg

34. Alpha-Hydroxyalprazolam Glucuronide beta-glucuronidase
   Alpha-Hydroxyalprazolam Glucuronide + H2O → Alpha-Hydroxyalprazolam + D-glucuronate  (cytosol)
   Genes: 1154797.3.759_56.peg

35. Desmethylalfentanil Glucuronide (AM14 Glucuronide) beta-glucuronidase
   Desmethylalfentanil Glucuronide (AM14 Glucuronide) + H2O → Desmethylalfentanil (AM14) + D-glucuronate + H+  (cytosol)
   Genes: 1154797.3.759_56.peg

36. AM1c-glucuronide (cyclosporine) beta-glucuronidase
   AM1c-glucuronide (cyclosporine) + H2O → AM1c (cyclosporine) + D-glucuronate  (cytosol)
   Genes: 1154797.3.759_56.peg

37. N-(4-Hydroxyphenyl)Propanamide Glucuronide (AM5 Glucuronide) beta-glucuronidase
   N-(4-Hydroxyphenyl)Propanamide Glucuronide (AM5 Glucuronide) + H2O → N-(4-Hydroxyphenyl)Propanamide (AM5) + D-glucuronate + H+  (cytosol)
   Genes: 1154797.3.759_56.peg

38. Desmethylnoralfentanil Glucuronide (AM6 Glucuronide) beta-glucuronidase
   Desmethylnoralfentanil Glucuronide (AM6 Glucuronide) + H2O → Desmethylnoralfentanil (AM6) + D-glucuronate + H+  (cytosol)
   Genes: 1154797.3.759_56.peg

39. Carboxylamiodarone Glucuronide (M19) beta-glucuronidase
   Carboxylamiodarone Glucuronide (M19) + H2O → Carboxylamiodarone (M12) + D-glucuronate + H+  (cytosol)
   Genes: 1154797.3.759_56.peg

40. Amiodarone Glucuronide (M16) beta-glucuronidase
   Amiodarone Glucuronide (M16) + H2O → Amiodarone + D-glucuronate + H+  (cytosol)
   Genes: 1154797.3.759_56.peg

41. Amantadine M6 Glucuronide beta-glucuronidase
   Amantadine M6 Glucuronide + H2O → Oxidation Product Of M3 M6 + D-glucuronate  (cytosol)
   Genes: 1154797.3.759_56.peg

42. 4-Aminobenzoylglycine Glucuronide beta-glucuronidase
   4-Aminobenzoylglycine Glucuronide + H2O → 4-Aminobenzoylglycine + D-glucuronate  (cytosol)
   Genes: 1154797.3.759_56.peg

43. atorvastatin-acyl-glucuronide / G2 beta-glucuronidase
   atorvastatin-acyl-glucuronide / G2 → atorvastatin-lactone + D-glucuronate  (cytosol)
   Genes: 1154797.3.759_56.peg

44. atorvastatin-ether-glucuronide -G1 beta-glucuronidase
   atorvastatin-ether-glucuronide -G1 + 2 H2O → atorvastatin-acid + 2 D-glucuronate  (cytosol)
   Genes: 1154797.3.759_56.peg

45. atorvastatin-lactone-ether-glucuronide / G3 beta-glucuronidase
   atorvastatin-lactone-ether-glucuronide / G3 + H2O → atorvastatin-lactone + D-glucuronate  (cytosol)
   Genes: 1154797.3.759_56.peg

46. Bis-(P-Hydroxy-Phenyl)-Pyridyl-2-Methane Glucuronide beta-glucuronidase
   Bis-(P-Hydroxy-Phenyl)-Pyridyl-2-Methane Glucuronide + H2O → (Bis-(P-Hydroxyphenyl)-Pyridyl-2-Methane + D-glucuronate + H+  (cytosol)
   Genes: 1154797.3.759_56.peg

47. BILR M10 beta-glucuronidase
   BILR M10 + H2O → BILR 355 + D-glucuronate + H+  (cytosol)
   Genes: 1154797.3.759_56.peg

48. BILR M12 beta-glucuronidase
   BILR M12 + H2O → BILR M7 + D-glucuronate + H+  (cytosol)
   Genes: 1154797.3.759_56.peg

49. BILR M15 beta-glucuronidase
   BILR M15 + H2O → BILR M14 + D-glucuronate + H+  (cytosol)
   Genes: 1154797.3.759_56.peg

50. BILR M16 beta-glucuronidase
   BILR M16 + H2O → BILR 355 + D-glucuronate + H+  (cytosol)
   Genes: 1154797.3.759_56.peg

51. Bosentan Glucuronide beta-glucuronidase
   Bosentan Glucuronide + H2O → Bosentan + D-glucuronate + H+  (cytosol)
   Genes: 1154797.3.759_56.peg

52. Benzoic Acid Glucuronide beta-glucuronidase
   Benzoic Acid Glucuronide + H2O → benzoate + D-glucuronate + H+  (cytosol)
   Genes: 1154797.3.759_56.peg

53. S-carboxy ibuprofen beta-glucuronidase
   S-carboxy ibuprofen glucuronide + H2O → S-carboxy ibuprofen + D-glucuronate + H+  (cytosol)
   Genes: 1154797.3.759_56.peg

54. Carbamazepine Glucuronide beta-glucuronidase
   Carbamazepine Glucuronide + H2O → Carbamazepine + D-glucuronate  (cytosol)
   Genes: 1154797.3.759_56.peg

55. CD6168 Glucuronide beta-glucuronidase
   CD6168 Glucuronide + H2O → CD6168 + D-glucuronate + 2 H+  (cytosol)
   Genes: 1154797.3.759_56.peg

56. Chloramphenicol 3-Glucuronide beta-glucuronidase
   Chloramphenicol 3-Glucuronide + H2O → Chloramphenicol + D-glucuronate  (cytosol)
   Genes: 1154797.3.759_56.peg

57. Carboxycelecoxib Glucuronide beta-glucuronidase
   Carboxycelecoxib Glucuronide + H2O → Carboxycelecoxib + D-glucuronate + H+  (cytosol)
   Genes: 1154797.3.759_56.peg

58. Celecoxib Glucuronide beta-glucuronidase
   Celecoxib Glucuronide + H2O → Celecoxib + D-glucuronate  (cytosol)
   Genes: 1154797.3.759_56.peg

59. Clopidogrel Acyl-Beta-D-Glucuronide beta-glucuronidase
   Clopidogrel Acyl-Beta-D-Glucuronide + H2O → Clopidogrel Carboxylic Acid + D-glucuronate  (cytosol)
   Genes: 1154797.3.759_56.peg

60. cerivastatin-M1-glucuronide beta-glucuronidase
   cerivastatin-M1-glucuronide + H2O → cerivastatin-M1 + D-glucuronate  (cytosol)
   Genes: 1154797.3.759_56.peg

61. cerivastatin-M23-glucuronide beta-glucuronidase
   cerivastatin-M23-glucuronide + H2O → cerivastatin-M23 + D-glucuronate  (cytosol)
   Genes: 1154797.3.759_56.peg

62. Deaminated Amiodarone Glucuronide (M14) beta-glucuronidase
   Deaminated Amiodarone Glucuronide (M14) + H2O → Deaminated Amiodarone (M5) + D-glucuronate  (cytosol)
   Genes: 1154797.3.759_56.peg

63. Diclofenac Acyl Glucuronide beta-glucuronidase
   Diclofenac Acyl Glucuronide + H2O → Diclofenac + D-glucuronate + H+  (cytosol)
   Genes: 1154797.3.759_56.peg

64. Di-N-Desethylamiodarone Glucuronide Conjugate (DDEA_Glc) beta-glucuronidase
   Di-N-Desethylamiodarone Glucuronide Conjugate (DDEA_Glc) + H2O → Di-N-Desethylamiodarone (DDEA) + D-glucuronate  (cytosol)
   Genes: 1154797.3.759_56.peg

65. Desmethylastemozole Glucuronide beta-glucuronidase
   Desmethylastemozole Glucuronide + H2O → Desmethylastemizole + D-glucuronate  (cytosol)
   Genes: 1154797.3.759_56.peg

66. Cytidine Deaminase (Gemcitabine)
   Gemcitabine + H2O + H+ → 2,2-Difluorodeoxyuridine + Ammonium  (cytosol)
   Genes: 1154797.3.1674.peg

67. Digoxin 16-Glucuronide beta-glucuronidase
   Digoxin 16-Glucuronide + H2O → Digoxin + D-glucuronate + H+  (cytosol)
   Genes: 1154797.3.759_56.peg

68. Deleobuvir Glucuronide beta-glucuronidase
   Deleobuvir Glucuronide + H2O → Deleobuvir + D-glucuronate + 2 H+  (cytosol)
   Genes: 1154797.3.759_56.peg

69. Donepezil Metabolite M11 beta-glucuronidase
   Donepezil Metabolite M11 + H2O → 6-O-Desmethyldonepezil + D-glucuronate  (cytosol)
   Genes: 1154797.3.759_56.peg

70. Donepezil Metabolite M12 beta-glucuronidase
   Donepezil Metabolite M12 + H2O → 5-O-Desmethyl Donepezil + D-glucuronate  (cytosol)
   Genes: 1154797.3.759_56.peg

71. Donepezil Metabolite M13 beta-glucuronidase
   Donepezil Metabolite M13 + H2O → Donepezil Metabolite M9 + D-glucuronate  (cytosol)
   Genes: 1154797.3.759_56.peg

72. Donepezil Metabolite M14 beta-glucuronidase
   Donepezil Metabolite M14 + H2O → Donepezil Metabolite M9 + D-glucuronate  (cytosol)
   Genes: 1154797.3.759_56.peg

73. Etravarine Dihydroxylated Glucuronide beta-glucuronidase
   Etravarine Dihydroxylated Glucuronide + H2O → Etravarine Dihydroxylated (M4, M5, M6) + D-glucuronate + H+  (cytosol)
   Genes: 1154797.3.759_56.peg

74. Dihydroxyvoriconazole Glucuronide beta-glucuronidase
   Dihydroxyvoriconazole Glucuronide + H2O → Dihydroxyvoriconazole + D-glucuronate + H+  (cytosol)
   Genes: 1154797.3.759_56.peg

75. Dextrorphan O-Glucuronide beta-glucuronidase
   Dextrorphan O-Glucuronide + H2O → Dextrorphan + D-glucuronate + H+  (cytosol)
   Genes: 1154797.3.759_56.peg

76. Efavirenz Glucuronide beta-glucuronidase
   Efavirenz Glucuronide + H2O → Efavirenz + D-glucuronate + H+  (cytosol)
   Genes: 1154797.3.759_56.peg

77. Eltrombopag Glucuronide (M2) beta-glucuronidase
   Eltrombopag Glucuronide (M2) + H2O → Eltrombopag + D-glucuronate + H+  (cytosol)
   Genes: 1154797.3.759_56.peg

78. Eltrombopag M4 (Glucuronide Conjugate) beta-glucuronidase
   Eltrombopag M4 (Glucuronide Conjugate) + H2O → D-glucuronate + H+ + Sb_Y (Intermediate Of M4)  (cytosol)
   Genes: 1154797.3.759_56.peg

79. Estradiol-17-glucuronide beta-glucuronidase
   17beta-estradiol 3-glucosiduronic acid + H2O → Estradiol c + D-glucuronate + H+  (cytosol)
   Genes: 1154797.3.759_56.peg

80. Estriol-16-glucuronide beta-glucuronidase
   16-Glucuronide-estriol + H2O → Estriol c + D-glucuronate + H+  (cytosol)
   Genes: 1154797.3.759_56.peg

81. Estrone-3-glucuronide beta-glucuronidase
   estrone 3-glucosiduronic acid + H2O → Estrone cytosol + D-glucuronate + H+  (cytosol)
   Genes: 1154797.3.759_56.peg

82. Ezetimibe Glucuronide beta-glucuronidase
   Ezetimibe Glucuronide + H2O → Ezetimibe + D-glucuronate  (cytosol)
   Genes: 1154797.3.759_56.peg

83. fluvstatin-glucuronide beta-glucuronidase
   fluvstatin-glucuronide + H2O → fluvastatin + D-glucuronate  (cytosol)
   Genes: 1154797.3.759_56.peg

84. des-isopropyl-dihydro-fluvastatin-tetranor-glucuronide beta-glucuronidase
   des-isopropyl-dihydro-fluvastatin-tetranor-glucuronide + H2O → des-isopropyl-dihydro-fluvastatin-tetranor + D-glucuronate  (cytosol)
   Genes: 1154797.3.759_56.peg

85. Galantamine Glucuronide beta-glucuronidase
   Galantamine Glucuronide + H2O → D-glucuronate + Galantamine  (cytosol)
   Genes: 1154797.3.759_56.peg

86. Gemfibrozil 1-O-Beta-Glucuronide beta-glucuronidase
   Gemfibrozil 1-O-Beta-Glucuronide + H2O → D-glucuronate + Gemfibrozil + H+  (cytosol)
   Genes: 1154797.3.759_56.peg

87. M3 Glucuronide beta-glucuronidase
   M3 Glucuronide + H2O → D-glucuronate + Gemfibrozil M3 (Benzoic Acid Metabolite) + H+  (cytosol)
   Genes: 1154797.3.759_56.peg

88. M2 Glucuronide beta-glucuronidase
   M2 Glucuronide + H2O → D-glucuronate + Gemfibrozil M2 (Benzyl Alcohol Metabolite) + H+  (cytosol)
   Genes: 1154797.3.759_56.peg

89. M1 Glucuronide beta-glucuronidase
   M1 Glucuronide + H2O → D-glucuronate + Gemfibrozil M1 (4-Ring Hydroxylated Metabolite) + H+  (cytosol)
   Genes: 1154797.3.759_56.peg

90. glucuronide-thiomethyl-acetaminophen conjugate beta-glucuronidase
   glucuronide-thiomethyl-acetaminophen conjugate + H2O → D-glucuronate + thiomethyl-conjugate-acetaminophen  (cytosol)
   Genes: 1154797.3.759_56.peg

91. Hesperetin 3 7-Diglucuronide beta-glucuronidase
   H2O + Hesperetin 3,7-Diglucuronide → D-glucuronate + Hesperetin 7-O-Glucuronide (Aglycone Of Hesperidin)  (cytosol)
   Genes: 1154797.3.759_56.peg

92. Hesperetin 7-O-Glucuronide (Aglycone Of Hesperidin) beta-glucuronidase
   H2O + Hesperetin 7-O-Glucuronide (Aglycone Of Hesperidin) → D-glucuronate + Hesperetin  (cytosol)
   Genes: 1154797.3.759_56.peg

93. Hesperetin 3 7-Diglucuronide beta-glucuronidase
   H2O + Hesperetin 3,7-Diglucuronide → D-glucuronate + Hesperetin 3-O-Glucuronide (Aglycone Of Hesperidin)  (cytosol)
   Genes: 1154797.3.759_56.peg

94. Hesperetin 3-O-Glucuronide (Aglycone Of Hesperidin) beta-glucuronidase
   H2O + Hesperetin 3-O-Glucuronide (Aglycone Of Hesperidin) → D-glucuronate + Hesperetin  (cytosol)
   Genes: 1154797.3.759_56.peg

95. Hesperetin 3-O-Glucuronide 7-Sulfate beta-glucuronidase
   H2O + Hesperetin 3-O-Glucuronide 7-Sulfate → D-glucuronate + H+ + Hesperetin 7-O-Sulfate  (cytosol)
   Genes: 1154797.3.759_56.peg

96. Hesperetin 7-O-Glucuronide 3-Sulfate beta-glucuronidase
   H2O + Hesperetin 7-O-Glucuronide 3-Sulfate → D-glucuronate + H+ + Hesperetin 3-O-Sulfate  (cytosol)
   Genes: 1154797.3.759_56.peg

97. ibuprofen acyl glucuronide beta-glucuronidase
   H2O + ibuprofen acyl glucuronide → D-glucuronate + H+ + ibuprofen-S  (cytosol)
   Genes: 1154797.3.759_56.peg

98. Indomethacin Glucuronide beta-glucuronidase
   H2O + Indomethacin Glucuronide → D-glucuronate + H+ + Indomethacin  (cytosol)
   Genes: 1154797.3.759_56.peg

99. Indanyl Glucuronide M1 beta-glucuronidase
   H2O + Indanyl Glucuronide M1 → D-glucuronate + H+ + Indinavir  (cytosol)
   Genes: 1154797.3.759_56.peg

100. Isosorbide 5-Mononitrate 2-Beta-D-Glucuronide beta-glucuronidase
   H2O + Isosorbide 5-Mononitrate 2-Beta-D-Glucuronide → D-glucuronate + Isosorbide 5-Mononitrate  (cytosol)
   Genes: 1154797.3.759_56.peg

101. Ketoprofen Glucuronide beta-glucuronidase
   H2O + Ketoprofen Glucuronide → D-glucuronate + H+ + Ketoprofen (2-(3-Benzoylphenyl)Propionic Acid)  (cytosol)
   Genes: 1154797.3.759_56.peg

102. Losartan-N1-glucuronide beta-glucuronidase
   H2O + Losartan-N1-glucuronide → D-glucuronate + H+ + Losartan  (cytosol)
   Genes: 1154797.3.759_56.peg

103. Losartan-M4 (glucuronide derivative) beta-glucuronidase
   H2O + Losartan-M4 (glucuronide derivative) → D-glucuronate + H+ + Losartan-E3174/ losartan-M6  (cytosol)
   Genes: 1154797.3.759_56.peg

104. Losartan-N2-glucuronide / Losartan-M7 beta-glucuronidase
   H2O + Losartan-N2-glucuronide / Losartan-M7 → D-glucuronate + H+ + Losartan  (cytosol)
   Genes: 1154797.3.759_56.peg

105. Midazolam-glucuronide beta-glucuronidase
   H2O + Midazolam-Glucuronide → D-glucuronate + H+ + Midazolam  (cytosol)
   Genes: 1154797.3.759_56.peg

106. Midazolam Glucuronide beta-glucuronidase
   H2O + Midazolam Glucuronide → D-glucuronate + Midazolam  (cytosol)
   Genes: 1154797.3.759_56.peg

107. Misonidazole Glucuronide beta-glucuronidase
   H2O + Misonidazole Glucuronide → D-glucuronate + Misonidazole  (cytosol)
   Genes: 1154797.3.759_56.peg

108. Morphine 3-Glucuronide beta-glucuronidase
   H2O + Morphine 3-Glucuronide → D-glucuronate + H+ + Morphine  (cytosol)
   Genes: 1154797.3.759_56.peg

109. Morphine 6-Glucuronide beta-glucuronidase
   H2O + Morphine 6-Glucuronide → D-glucuronate + H+ + Morphine  (cytosol)
   Genes: 1154797.3.759_56.peg

110. Metronidazole Beta-D-Glucuronide beta-glucuronidase
   H2O + Metronidazole Beta-D-Glucuronide → D-glucuronate + Metronidazole  (cytosol)
   Genes: 1154797.3.759_56.peg

111. Nisoldipine (M5) Glucuronide beta-glucuronidase
   H2O + Nisoldipine (M5) Glucuronide → D-glucuronate + H+ + Nisoldipine (M5)  (cytosol)
   Genes: 1154797.3.759_56.peg

112. Norverapamil Glucuronide beta-glucuronidase
   H2O + H+ + Norverapamil Glucuronide → D-glucuronate + Norverapamil  (cytosol)
   Genes: 1154797.3.759_56.peg

113. N-Hydroxylated Phenacetin Glucuronide beta-glucuronidase
   N-Hydroxylated Phenacetin Glucuronide + H2O → N-Hydroxylated Phenacetin + D-glucuronate  (cytosol)
   Genes: 1154797.3.759_56.peg

114. O-Desmethylepigalantamine Glucuronide beta-glucuronidase
   H2O + O-Desmethylepigalantamine Glucuronide → D-glucuronate + O-Desmethylepigalantamine  (cytosol)
   Genes: 1154797.3.759_56.peg

115. O-Desmethylgalantamine Glucuronide beta-glucuronidase
   H2O + O-Desmethylgalantamine Glucuronide → D-glucuronate + O-Desmethylgalantamine  (cytosol)
   Genes: 1154797.3.759_56.peg

116. Etravarine Monohydroxylated Glucuronide (M7) beta-glucuronidase
   H2O + Etravarine Monohydroxylated Glucuronide (M7) → D-glucuronate + H+ + Etravarine Monohydroxylated (M1, M2, M3)  (cytosol)
   Genes: 1154797.3.759_56.peg

117. Phenobarbital O-Glucuronide beta-glucuronidase
   H2O + Phenobarbital O-Glucuronide → D-glucuronate + P-Hydroxyphenobarbital  (cytosol)
   Genes: 1154797.3.759_56.peg

118. 3-(3-Hydroxyphenyl)Propionate Glucuronide beta-glucuronidase
   H2O + 3-(3-Hydroxyphenyl)Propionate Glucuronide → D-glucuronate + p-hydroxyphenylpropionic acid  (cytosol)
   Genes: 1154797.3.759_56.peg

119. Phenacetin Glucuronide beta-glucuronidase
   H2O + Phenacetin Glucuronide → N-Hydroxylated Phenacetin + D-glucuronate  (cytosol)
   Genes: 1154797.3.759_56.peg

120. Probenecid Acyl Beta-D-Glucuronide beta-glucuronidase
   H2O + Probenecid Acyl Beta-D-Glucuronide → D-glucuronate + H+ + Probenecid  (cytosol)
   Genes: 1154797.3.759_56.peg

121. Prontosil Glucuronide beta-glucuronidase
   H2O + Prontosil Glucuronide → D-glucuronate + Prontosil  (cytosol)
   Genes: 1154797.3.759_56.peg

122. Propranolol Glucuronide beta-glucuronidase
   H2O + Propranolol Glucuronide → D-glucuronate + Propranolol  (cytosol)
   Genes: 1154797.3.759_56.peg

123. Paroxetine Mii Glucuronide beta-glucuronidase
   H2O + Paroxetine Mii Glucuronide → D-glucuronate + H+ + Paroxetine Mii  (cytosol)
   Genes: 1154797.3.759_56.peg

124. Paroxetine Mi Glucuronide beta-glucuronidase
   H2O + Paroxetine Mi Glucuronide → D-glucuronate + H+ + Paroxetine Mi  (cytosol)
   Genes: 1154797.3.759_56.peg

125. pitavastatin-glucuronide beta-glucuronidase
   2 H2O + pitavastatin-glucuronide → 2 D-glucuronate + 2 H+ + pitavastatin  (cytosol)
   Genes: 1154797.3.759_56.peg

126. pravastatin glucuronide beta-glucuronidase
   H2O + pravastatin glucuronide → D-glucuronate + pravastatin  (cytosol)
   Genes: 1154797.3.759_56.peg

127. Lactam N-Glucuronide Of R406 beta-glucuronidase
   H2O + Lactam N-Glucuronide Of R406 → D-glucuronate + H+ + R406  (cytosol)
   Genes: 1154797.3.759_56.peg

128. Glucuronide R529 beta-glucuronidase
   H2O + Glucuronide R529 → D-glucuronate + H+ + R529  (cytosol)
   Genes: 1154797.3.759_56.peg

129. Regorafenib-glucuronide beta-glucuronidase
   H2O + regorafenib-N-ß-glucuronide → D-glucuronate + H+ + Regorafenib  (cytosol)
   Genes: 1154797.3.759_56.peg

130. Repaglinide Acyl-Beta-D-Glucuronide beta-glucuronidase
   H2O + Repaglinide Acyl-Beta-D-Glucuronide → D-glucuronate + H+ + Repaglinide  (cytosol)
   Genes: 1154797.3.759_56.peg

131. SKF 104557 Carbamyl Glucuronide beta-glucuronidase
   H2O + SKF 104557 Carbamyl Glucuronide → CO2 + D-glucuronate + H+ + SKF 104557 (N-Despropyl Ropinirole)  (cytosol)
   Genes: 1154797.3.759_56.peg

132. SKF 96990 Glucuronide beta-glucuronidase
   H2O + SKF 96990 Glucuronide → D-glucuronate + SKF 96990  (cytosol)
   Genes: 1154797.3.759_56.peg

133. SKF 89124 Glucuronide beta-glucuronidase
   H2O + SKF 89124 Glucuronide → D-glucuronate + Hydroxy Ropinirole  (cytosol)
   Genes: 1154797.3.759_56.peg

134. rosuvastatin-glucuronide beta-glucuronidase
   2 H2O + rosuvastatin-glucuronide → 2 D-glucuronate + 2 H+ + rosuvastatin  (cytosol)
   Genes: 1154797.3.759_56.peg

135. R-6-Hydroxywarfarin Glucuronate beta-glucuronidase
   R-6-Hydroxywarfarin Glucuronate + H2O → R-6-Hydroxywarfarin + D-glucuronate + 2 H+  (cytosol)
   Genes: 1154797.3.759_56.peg

136. R-7-Hydroxy Warfarin Glucuronate beta-glucuronidase
   R-7-Hydroxy Warfarin Glucuronate + H2O → R-7-Hydroxywarfarin + D-glucuronate + 2 H+  (cytosol)
   Genes: 1154797.3.759_56.peg

137. R-8-Hydroxywarfarin Glucuronate beta-glucuronidase
   R-8-Hydroxywarfarin Glucuronate + H2O → R-8-Hydroxywarfarin + D-glucuronate + 2 H+  (cytosol)
   Genes: 1154797.3.759_56.peg

138. SCH 488128 beta-glucuronidase
   H2O + SCH 488128 → Ezetimibe + D-glucuronate  (cytosol)
   Genes: 1154797.3.759_56.peg

139. SCH 57871 Glucuronide beta-glucuronidase
   H2O + SCH 57871 Glucuronide → D-glucuronate + SCH 57871  (cytosol)
   Genes: 1154797.3.759_56.peg

140. Nw 1689 Acyl Glucuronide beta-glucuronidase
   H2O + Nw 1689 Acyl Glucuronide → D-glucuronate + H+ + Nw 1689 (N-Dealkylated Safinamide)  (cytosol)
   Genes: 1154797.3.759_56.peg

141. Sulfathiazole Glucuronide beta-glucuronidase
   H2O + Sulfathiazole Glucuronide → D-glucuronate + Sulfathiazole  (cytosol)
   Genes: 1154797.3.759_56.peg

142. simvastatin-acyl-glucuronide beta-glucuronidase
   H2O + simvastatin-acyl-glucuronide → D-glucuronate + H+ + simvastatin dihydroxy acid form  (cytosol)
   Genes: 1154797.3.759_56.peg

143. 2-Sulfamoylacetylphenol Glucuronide beta-glucuronidase
   H2O + 2-Sulfamoylacetylphenol Glucuronide → D-glucuronate + H+ + 2-Sulfamoylacetylphenol  (cytosol)
   Genes: 1154797.3.759_56.peg

144. SN38 glucuronide beta-glucuronidase
   H2O + SN38 glucuronide → D-glucuronate + H+ + SN-38  (cytosol)
   Genes: 1154797.3.759_56.peg

145. Sulfinpyrazone Glucuronide beta-glucuronidase
   H2O + Sulfinpyrazone Glucuronide → D-glucuronate + Sulfinpyrazone  (cytosol)
   Genes: 1154797.3.759_56.peg

146. Sulfinpyrazone Sulfone Glucuronide beta-glucuronidase
   H2O + Sulfinpyrazone Sulfone Glucuronide → D-glucuronate + Sulfinpyrazone Sulfone  (cytosol)
   Genes: 1154797.3.759_56.peg

147. Sitagliptin M3 (Ether Glucuronide Conjugate Of A Hydroxylated Derivative) beta-glucuronidase
   H2O + Sitagliptin M3 (Ether Glucuronide Conjugate Of A Hydroxylated Derivative) → D-glucuronate + Sitagliptin  (cytosol)
   Genes: 1154797.3.759_56.peg

148. Sitagliptin M4 (N-Carbomyl Glucuronide Conjugate) beta-glucuronidase
   H2O + H+ + Sitagliptin M4 (N-Carbomyl Glucuronide Conjugate) → CO2 + D-glucuronate + Sitagliptin  (cytosol)
   Genes: 1154797.3.759_56.peg

149. S-4-Hydroxywarfarin Glucuronate beta-glucuronidase
   S-4-Hydroxywarfarin Glucuronate + H2O → S-4-Hydroxywarfarin + D-glucuronate + 2 H+  (cytosol)
   Genes: 1154797.3.759_56.peg

150. S-6-Hydroxywarfarin Glucuronate beta-glucuronidase
   S-6-Hydroxywarfarin Glucuronate + H2O → S-6-Hydroxywarfarin + D-glucuronate + 2 H+  (cytosol)
   Genes: 1154797.3.759_56.peg

151. N-(2-Methyl-3-Chlorophenyl)-Anthranilic Acid beta-glucuronidase
   H2O + N-(2-Methyl-3-Chlorophenyl)-Anthranilic Acid → D-glucuronate + H+ + Tolfenamic Acid  (cytosol)
   Genes: 1154797.3.759_56.peg

152. Troglitazone Glucuronide beta-glucuronidase
   H2O + Troglitazone Glucuronide → D-glucuronate + Troglitazone  (cytosol)
   Genes: 1154797.3.759_56.peg

153. N-(2-Hydroxymethyl-3-Chlorophenyl)-Anthranilic Acid beta-glucuronidase
   H2O + N-(2-Hydroxymethyl-3-Chlorophenyl)-Anthranilic Acid → D-glucuronate + H+ + Tolfenamic Acid 2  (cytosol)
   Genes: 1154797.3.759_56.peg

154. N-(2-Hydroxymethyl-3-Chloro-4-Hydroxyphenyl)-Anthranilic Acid beta-glucuronidase
   H2O + N-(2-Hydroxymethyl-3-Chloro-4-Hydroxyphenyl)-Anthranilic Acid → D-glucuronate + H+ + Tolfenamic Acid 2A  (cytosol)
   Genes: 1154797.3.759_56.peg

155. N-(2-Formyl-3-Chlorophenyl) Anthranilic Acid beta-glucuronidase
   H2O + N-(2-Formyl-3-Chlorophenyl) Anthranilic Acid → D-glucuronate + H+ + Tolfenamic Acid 3  (cytosol)
   Genes: 1154797.3.759_56.peg

156. Tolfenamic Acid M4A beta-glucuronidase
   H2O + Tolfenamic Acid M4A → D-glucuronate + H+ + Tolfenamic Acid 1A  (cytosol)
   Genes: 1154797.3.759_56.peg

157. N-(2-Methyl-3- Chloro-4-Hydroxyphenyl)-Anthranilic Acid beta-glucuronidase
   H2O + N-(2-Methyl-3- Chloro-4-Hydroxyphenyl)-Anthranilic Acid → D-glucuronate + H+ + Tolfenamic Acid 1A  (cytosol)
   Genes: 1154797.3.759_56.peg

158. Tolfenamic Acid M5A beta-glucuronidase
   H2O + Tolfenamic Acid M5A → D-glucuronate + Tolfenamic Acid 1B  (cytosol)
   Genes: 1154797.3.759_56.peg

159. Tolfenamic Acid M5B beta-glucuronidase
   H2O + Tolfenamic Acid M5B → D-glucuronate + N-(2-Methyl-3-Chloro-5-Hydroxyphenyl)-Anthranilic Acid  (cytosol)
   Genes: 1154797.3.759_56.peg

160. N-(2-Methyl-3-Chloro-5-Hydroxyphenyl)-Anthranilic Acid beta-glucuronidase
   H2O + N-(2-Methyl-3-Chloro-5-Hydroxyphenyl)-Anthranilic Acid → D-glucuronate + H+ + Tolfenamic Acid 1B  (cytosol)
   Genes: 1154797.3.759_56.peg

161. N-(2-Carboxy-3-Chlorophenyl)-Anthranilic Acid beta-glucuronidase
   H2O + N-(2-Carboxy-3-Chlorophenyl)-Anthranilic Acid → D-glucuronate + H+ + Tolfenamic Acid 4  (cytosol)
   Genes: 1154797.3.759_56.peg

162. N-(2-Methyl-3-Chloro-4-Metoxyphenyl)-Anthranilic Acid beta-glucuronidase
   H2O + N-(2-Methyl-3-Chloro-4-Metoxyphenyl)-Anthranilic Acid → D-glucuronate + H+ + Tolfenamic Acid 1X  (cytosol)
   Genes: 1154797.3.759_56.peg

163. Telmisartan Glucuronide beta-glucuronidase
   H2O + Telmisartan Glucuronide → D-glucuronate + H+ + Telmisartan  (cytosol)
   Genes: 1154797.3.759_56.peg

164. Tolcapone N-Acetyl Amino Glucuronide beta-glucuronidase
   H2O + Tolcapone N-Acetyl Amino Glucuronide → D-glucuronate + Tolcapone N-Acetyl Amino Metabolite  (cytosol)
   Genes: 1154797.3.759_56.peg

165. Tolcapone Amine Glucuronide beta-glucuronidase
   H2O + Tolcapone Amine Glucuronide → D-glucuronate + Tolcapone Amine Derivative  (cytosol)
   Genes: 1154797.3.759_56.peg

166. Tolcapone 3-Beta-D-Glucuronide beta-glucuronidase
   H2O + Tolcapone 3-Beta-D-Glucuronide → D-glucuronate + Tolcapone  (cytosol)
   Genes: 1154797.3.759_56.peg

167. Tempol 1-O-Glucuronide And 4-O-Glucoside beta-glucuronidase
   H2O + Tempol 1-O-Glucuronide And 4-O-Glucoside → D-glucuronate + H+ + Tempol 4-O-Glucoside  (cytosol)
   Genes: 1154797.3.759_56.peg

168. Tempol 4-O-Glucuronide beta-glucuronidase
   H2O + Tempol 4-O-Glucuronide → D-glucuronate + H+ + Tempol Hydroxylamine  (cytosol)
   Genes: 1154797.3.759_56.peg

169. thiomethyl-sulphoxide-acetaminophen-glucuronide beta-glucuronidase
   H2O + thiomethyl-sulphoxide-acetaminophen-glucuronide → D-glucuronate + thiomethyl-sulphoxide-conjugate-acetaminophen  (cytosol)
   Genes: 1154797.3.759_56.peg

170. Eltrombopag M3 (Glucuronide Conjugate) beta-glucuronidase
   2 S-Adenosyl-L-homocysteine + Eltrombopag M3 (Glucuronide Conjugate) + 4 H+ + 2 NADH → 2 S-Adenosyl-L-methionine + D-glucuronate + 2 NAD+ + Sb-611855 (Intermediate Of M3)  (cytosol)
   Genes: 1154797.3.759_56.peg

171. glucuronide-conjugate of 3-methoxy-acetaminophen beta-glucuronidase
   S-Adenosyl-L-methionine + glucuronide-conjugate of 3-methoxy-acetaminophen + H2O → 3-methoxy-acetaminophen + S-Adenosyl-L-homocysteine + D-glucuronate + H+  (cytosol)
   Genes: 1154797.3.759_56.peg

Genes: 1154797.3.759_56.peg, 1154797.3.1674.peg

Subsystem: Drug metabolism